One subsystem of AGORA2 Streptococcus mutans NMT4863, a genome-scale metabolic model of Streptococcus mutans NMT4863, version 2.01: 3 reactions and 5 genes.

- CO2 + glycolaldehyde → H+ + 3-hydroxypyruvate in the cytosol. Glycoaldehyde:CO2 ligase (EC 4.1.1.40), encoded by WP_002275028.1 or SMU57_RS06470.
- ATP + D-glycerate → D-Glycerate 2-phosphate + ADP + H+ in the cytosol. Glycerate Kinase (EC 2.7.1.165, 2.7.1.31), encoded by SMU57_RS05905.
- 2-phosphonatoglycolate(3-) + H2O → glycolate + phosphate in the cytosol. Phosphoglycolate Phosphatase (EC 3.1.3.18), encoded by SMU57_RS03275 or WP_002282194.1.

Subsystem: Glyoxylate and dicarboxylate metabolism